One subsystem of Lactobacillus plantarum 16 (Tjmoutinho/Lactobacillus), a genome-scale metabolic model of Lactiplantibacillus plantarum 16: 15 reactions and 18 genes.
The model file names no subsystems; reactions are grouped by the subsystem or pathway that their identifiers have in BiGG, VMH, KEGG or MetaCyc, so a group may be only a fragment of its pathway.

1. N-Acetylneuraminate pyruvate-lyase (N-acetyl-D-mannosamine-forming), EC 2.7.1.59, 4.1.3.3, 4.2.1.66
   Neu5Ac <-> Pyruvate + N-Acetyl-D-mannosamine  (cytosol)
   Genes: 1327988_._3_._peg_._2860 or 1327988_._3_._peg_._2860

2. ATP:N-acyl-D-mannosamine 6-phosphotransferase, EC 2.7.1.60
   ATP + N-Acetyl-D-mannosamine <-> ADP + H+ + N-Acetylmannosamine 6-phosphate  (cytosol)
   Genes: 1327988_._3_._peg_._2400 or 1327988_._3_._peg_._2859

3. N-Acetyl-D-glucosamine 6-phosphate 2-epimerase, EC 5.1.3.9
   N-Acetyl-D-glucosamine 6-phosphate <-> N-Acetylmannosamine 6-phosphate  (cytosol)
   Genes: 1327988_._3_._peg_._2861

4. CDP-3,6-dideoxy-D-glucose 2-epimerase, EC 5.1.3.10
   CDPparatose <-> CDPtyvelose  (cytosol)
   Genes: 1327988_._3_._peg_._975

5. N-Acetyl-D-glucosamine-6-phosphate amidohydrolase, EC 3.5.1.25
   H2O + N-Acetyl-D-glucosamine 6-phosphate <-> Acetate + D-Glucosamine phosphate  (cytosol)
   Genes: 1327988_._3_._peg_._501

6. D-glucosamine-6-phosphate aminohydrolase (ketol isomerizing), EC 3.5.99.6
   H2O + D-Glucosamine phosphate -> NH3 + D-fructose-6-phosphate  (cytosol)
   Genes: 1327988_._3_._peg_._207

7. D-Glucosamine 1-phosphate 1,6-phosphomutase, EC 5.4.2.10
   D-Glucosamine1-phosphate <-> D-Glucosamine phosphate  (cytosol)
   Genes: 1327988_._3_._peg_._669

8. UDP-N-acetylmuramate:NADP+ oxidoreductase, EC 1.1.1.158, 1.3.1.98
   NADP + UDP-MurNAc <-> NADPH + H+ + UDP-N-acetylglucosamine enolpyruvate  (cytosol)
   Genes: 1327988_._3_._peg_._663

9. Phosphoenolpyruvate:UDP-N-acetyl-D-glucosamine 1-carboxyvinyl-transferase, EC 2.5.1.7
   UDP-N-acetylglucosamine + Phosphoenolpyruvate <-> Phosphate + UDP-N-acetylglucosamine enolpyruvate  (cytosol)
   Genes: 1327988_._3_._peg_._1922 or 1327988_._3_._peg_._449

10. Acetyl-CoA:D-glucosamine-1-phosphate N-acetyltransferase, EC 2.3.1.157
   Acetyl-CoA + D-Glucosamine1-phosphate -> CoA + H+ + N-Acetyl-D-glucosamine1-phosphate  (cytosol)
   Genes: 1327988_._3_._peg_._429 and 1327988_._3_._peg_._429

11. UTP:N-acetyl-alpha-D-glucosamine-1-phosphate uridylyltransferase, EC 2.7.7.23
   UTP + N-Acetyl-D-glucosamine1-phosphate <-> PPi + UDP-N-acetylglucosamine  (cytosol)
   Genes: (1327988_._3_._peg_._429 and 1327988_._3_._peg_._429) or 1327988_._3_._peg_._18

12. UDP-N-acetyl-D-glucosamine 2-epimerase, EC 3.2.1.183, 5.1.3.14
   H2O + UDP-N-acetylglucosamine -> UDP + N-Acetyl-D-mannosamine  (cytosol)
   Genes: 1327988_._3_._peg_._975

13. UDP-N-acetyl-D-glucosamine 4-epimerase, EC 5.1.3.2, 5.1.3.7
   UDP-N-acetylglucosamine <-> UDP-N-acetyl-D-galactosamine  (cytosol)
   Genes: 1327988_._3_._peg_._1700 or 1327988_._3_._peg_._2800 or 1327988_._3_._peg_._3137 or 1327988_._3_._peg_._573

14. UDP-N-acetyl-D-glucosamine 2-epimerase, EC 5.1.3.14
   UDP-N-acetylglucosamine <-> UDP-N-acetyl-D-mannosamine  (cytosol)
   Genes: 1327988_._3_._peg_._975

15. ATP:D-galacturonate 1-phosphotransferase, EC 2.7.1.44
   ATP + D-Galacturonate <-> ADP + H+ + D-Galacturonate 1-phosphate  (cytosol)
   Genes: 1327988_._3_._peg_._1226

Genes: 1327988_._3_._peg_._2860, 1327988_._3_._peg_._975, 1327988_._3_._peg_._1700, 1327988_._3_._peg_._2800, 1327988_._3_._peg_._3137, 1327988_._3_._peg_._573, 1327988_._3_._peg_._501, 1327988_._3_._peg_._2400, 1327988_._3_._peg_._2859, 1327988_._3_._peg_._207, 1327988_._3_._peg_._2861, 1327988_._3_._peg_._663, 1327988_._3_._peg_._1922, 1327988_._3_._peg_._449, 1327988_._3_._peg_._429, 1327988_._3_._peg_._1226, 1327988_._3_._peg_._669, 1327988_._3_._peg_._18

Subsystem: Amino sugar and nucleotide sugar metabolism